De Novo Triacylglycerol Biosynthesis TG(16:1(9Z)/18:0/22:0) (SMP0065512, PW066522)

Organism: Mus musculus
Category: Metabolic

Summary
A triglyceride (TG, triacylglycerol, TAG, or triacylglyceride) is an ester derived from glycerol and three fatty acids. Triglycerides are the main constituents of body fat in humans and other animals, as well as vegetable fat. They are also present in the blood to enable the bidirectional transference of adipose fat and blood glucose from the liver, and are a major component of human skin oils (Wikipedia). De novo biosynthesis of triglycerides is also known as the phosphatidic acid pathway, and it is mainly associated with the liver and adipose tissue. All membrane-localized enzymes are coloured dark green in the image. First, dihydroxyacetone phosphate (or glycerone phosphate) from glycolysis is used by the cytosolic enzyme glycerol-3-phosphate dehydrogenase [NAD(+)] to synthesize sn-glycerol 3-phosphate. Second, the mitochondrial outer membrane enzyme glycerol-3-phosphate acyltransferase esterifies an acyl-group to the sn-1 position of sn-glycerol 3-phosphate to form 1-acyl-sn-glycerol 3-phosphate (lysophosphatidic acid or LPA). The next three steps are localized to the endoplasmic reticulum membrane. The enzyme 1-acyl-sn-glycerol-3-phosphate acyltransferase converts LPA into phosphatidic acid (1,2-diacyl-sn-glycerol 3-phosphate) by esterifying an acyl-group to the sn-2 position of the glycerol backbone. Next, magnesium-dependent phosphatidate phosphatase catalyzes the conversion of phosphatidic acid into diacylglycerol. Last, the enzyme diacylglycerol O-acyltransferase synthesizes triacylglycerol from diacylglycerol and a fatty acyl-CoA.

Steps
1. NADH + Dihydroxyacetone phosphate + Hydrogen Ion => NAD + Glycerol 3-phosphate; catalysed by Glycerol-3-phosphate dehydrogenase [NAD(+)], cytoplasmic (Gpd1)
2. Palmitoleyl-CoA + Glycerol 3-phosphate => Coenzyme A + LPA(16:1(9Z)/0:0); catalysed by Glycerol-3-phosphate acyltransferase 1, mitochondrial (Gpam)
3. Transport: LPA(16:1(9Z)/0:0) [Mitochondrial Outer Membrane] => LPA(16:1(9Z)/0:0) [Endoplasmic Reticulum Membrane]
4. Stearoyl-CoA + LPA(16:1(9Z)/0:0) => Coenzyme A + PA(16:1(9Z)/18:0); catalysed by 1-acyl-sn-glycerol-3-phosphate acyltransferase beta (Agpat2)
5. PA(16:1(9Z)/18:0) + Water => Phosphate + DG(16:1(9Z)/18:0/0:0); catalysed by Phosphatidate phosphatase LPIN1 (Lpin1)
6. Docosanoyl-CoA + DG(16:1(9Z)/18:0/0:0) => Coenzyme A + TG(16:1(9Z)/18:0/22:0); catalysed by Diacylglycerol O-acyltransferase 1 (Dgat1)

Linked pathways
Glycolysis via Dihydroxyacetone phosphate

Proteins
Diacylglycerol O-acyltransferase 1 (Dgat1, Q9Z2A7); Glycerol-3-phosphate acyltransferase 1, mitochondrial (Gpam, Q61586); Phosphatidate phosphatase LPIN1 (Lpin1, Q91ZP3); 1-acyl-sn-glycerol-3-phosphate acyltransferase beta (Agpat2, Q8K3K7); Glycerol-3-phosphate dehydrogenase [NAD(+)], cytoplasmic (Gpd1, P13707)

Metabolites
Coenzyme A; DG(16:1(9Z)/18:0/0:0); Dihydroxyacetone phosphate; Docosanoyl-CoA; Glycerol 3-phosphate; Hydrogen Ion; LPA(16:1(9Z)/0:0); NAD; NADH; PA(16:1(9Z)/18:0); Palmitoleyl-CoA; Phosphate; Stearoyl-CoA; TG(16:1(9Z)/18:0/22:0); Water